AGORA2 Acinetobacter baumannii ABNIH26: Sulfur metabolism
Organism: Acinetobacter baumannii ABNIH26
8 reactions and 12 genes.

1. Adenosine phosphosulfate reductase (Menaquinol) (APSRmq), EC 1.8.4.8
   Menaquinol 8 + Phosphoadenosine phosphosulfate => 2 proton + Menaquinone 8 + adenosine 3,5-bismonophosphate(4-) + Sulfite  (cytosol)
   Genes: 1224166.3.2183_12.peg or 1224166.3.2419_12.peg

2. AMP,sulfite:(FAD) oxidoreductase (AMPSO3OX), EC 1.8.99.2
   AMP + Flavin adenine dinucleotide oxidized + 2 proton + Sulfite <=> 5-adenylyl sulfate(2-) + Flavin adenine dinucleotide reduced  (cytosol)
   Genes: ABNIH26_RS25765 and ABNIH26_RS25770
   MetaNetX MNXR85785

3. sulfite reductase (NADPH2) (SULRi), EC 1.8.1.2
   5 proton + 3 Nicotinamide adenine dinucleotide phosphate - reduced + Sulfite => 3 Water + Hydrogen sulfide + 3 Nicotinamide adenine dinucleotide phosphate  (cytosol)
   Genes: 1224166.3.2347_14.peg

4. Sulfate adenyltransferase (SADT2), EC 2.7.7.4
   ATP + GTP + Water + sulfate => 5-adenylyl sulfate(2-) + GDP + hydrogenphosphate + Diphosphate  (cytosol)
   Genes: ABNIH26_RS29455 and ABNIH26_RS29460
   MetaNetX MNXR69878

5. Taurine dioxygenase (TAUDO), EC 1.14.11.17
   2-Oxoglutarate + O2 + Taurine => Aminoacetaldehyde + Carbon dioxide + proton + Sulfite + Succinate  (cytosol)
   Genes: ABNIH26_RS27090
   MetaNetX MNXR69939

6. FMN-dependent monooxygenase taurine (TFMO2)
   Reduced FMN + O2 + Taurine => Aminoacetaldehyde + FMN + Water + proton + Sulfite  (cytosol)
   Genes: ABNIH26_RS20250
   MetaNetX MNXR82821

7. AMP,sulfite:thioredoxin-disulfide oxidoreductase(adenosine-5-phosphosulfate-forming) (PAAMOR), EC 1.8.4.10
   Water + Phosphoadenosine phosphosulfate + Reduced thioredoxin => AMP + 2 proton + hydrogenphosphate + Sulfite + Oxidized thioredoxin  (cytosol)
   Genes: (ABNIH26_RS31935 or ABNIH26_RS30745) and ABNIH26_RS31935
   MetaNetX MNXR81713

8. Thioredoxin reductase (EC 1.8.1.9) (TRDRr)
   proton + Nicotinamide adenine dinucleotide phosphate - reduced + Oxidized thioredoxin <=> Nicotinamide adenine dinucleotide phosphate + Reduced thioredoxin  (cytosol)
   Genes: ABNIH26_RS30085
   MetaNetX MNXR84310

Genes: ABNIH26_RS25765, ABNIH26_RS25770, 1224166.3.2183_12.peg, 1224166.3.2419_12.peg, ABNIH26_RS31935, ABNIH26_RS30745, ABNIH26_RS29455, ABNIH26_RS29460, 1224166.3.2347_14.peg, ABNIH26_RS27090, ABNIH26_RS20250, ABNIH26_RS30085